Pantothenate and CoA biosynthesis in Streptococcus mitis
Subsystem of 28037.232 (emmamglass/PATHGENN), a genome-scale metabolic model of Streptococcus mitis. It holds 12 reactions and 11 genes.
The model file names no subsystems; reactions are grouped by the subsystem or pathway that their identifiers have in BiGG, VMH, KEGG or MetaCyc, so a group may be only a fragment of its pathway.
Gene identifiers with a prefix, such as sgw:D7D53_06245, appear to be sequence matches in KEGG and can belong to other species.

reaction | equation | compartment | EC | gene rule | PMID
rxn06023_c: CoA:apo-[acyl-carrier-protein] pantetheinephosphotransferase | apo-ACP + CoA <-> Adenosine 3-5-bisphosphate + ACP | cytosol | 2.7.8.-, 2.7.8.7 | sgw:D7D53_06245 | -
rxn37906_c: (R)-Pantoate:NADP+ 2-oxidoreductase | Pantoate + NADP <-> 2-Dehydropantoate + NADPH + H+ | cytosol | 1.1.1.169 | sdz:Asd1617_00381 | -
rxn33164_c: Acetolactate Synthase | 2 Pyruvate + H+ -> CO2 + ALCTT | cytosol | 2.2.1.6 | smb:smi_1825 or spn:SP_0446 | -
rxn33637_c: 2,3-Dihydroxy-3-Methylbutanoate:Nadp+ Oxidoreductase (Isomerizing) | ALCTT + NADPH + H+ <-> 2,3-Dihydroxy-isovalerate + NADP | cytosol | 1.1.1.86 | smb:smi_1823 | -
rxn32553_c: 2,3-Dihydroxy-3-methylbutanoate hydro-lyase | 2,3-Dihydroxy-isovalerate -> H2O + 3-Methyl-2-oxobutanoate | cytosol | 4.2.1.9 | snd:MYY_2047 | -
rxn02128_c: ATP:pantothenate 4'-phosphotransferase | Pantetheine + ATP <-> Phosphopantetheine + ADP + H+ | cytosol | 2.7.1.33, 2.7.1.34 | smb:smi_0883 | -
rxn32643_c: Pantetheine-Phosphate Adenylyltransferase | ATP + Phosphopantetheine -> Dephospho-CoA + PPi | cytosol | 2.7.7.3 | std:SPPN_10105 | -
rxn33067_c: Dephospho-Coa Kinase | ATP + Dephospho-CoA -> ADP + CoA + H+ | cytosol | 2.7.1.24 | spn:SP_0971 | -
rxn12510_c: ATP:pantothenate 4'-phosphotransferase | PAN + ATP <-> ADP + H+ + 4-phosphopantothenate | cytosol | 2.7.1.33 | smb:smi_0883 | -
rxn09177_c: (R)-4'-Phosphopantothenate:L-Cysteine Ligase | 4-phosphopantothenate + L-Cysteine + CTP -> CMP + PPi + 2 H+ + (R)-4'-Phosphopantothenoyl-L-cysteine | cytosol | 6.3.2.5 | std:SPPN_05960 | -
rxn02341_c: N-[(R)-4'-Phosphopantothenoyl]-L-cysteine carboxy-lyase | (R)-4'-Phosphopantothenoyl-L-cysteine + H+ -> Phosphopantetheine + CO2 | cytosol | 4.1.1.36 | std:SPPN_05965 | -
rxn03047_c: ATP:pantothenate 4'-phosphotransferase | N-Pantothenoylcysteine + ATP <-> ADP + H+ + (R)-4'-Phosphopantothenoyl-L-cysteine | cytosol | 2.7.1.33 | smb:smi_0883 | -

Genes: sgw:D7D53_06245, std:SPPN_05965, std:SPPN_05960, sdz:Asd1617_00381, std:SPPN_10105, smb:smi_1823, snd:MYY_2047, smb:smi_1825, spn:SP_0446, smb:smi_0883, spn:SP_0971